Monobactam biosynthesis - Burkholderia mallei SAVP1
KEGG pathway bmv00261
Organism: Burkholderia mallei SAVP1 (Prokaryotes > Bacteria > Betaproteobacteria > Burkholderia)
The steps and any description are KEGG's general ones. This genome's genes are matched to them by orthology.
Class: Metabolism > Biosynthesis of other secondary metabolites

## Reactions
L-4-Hydroxyphenylglycine + L-Arginine + L-Serine => Nocardicin G. 5 ATP + 3 L-4-Hydroxyphenylglycine + L-Arginine + L-Serine + H2O <=> 5 AMP + 5 Diphosphate + Nocardicin G + L-4-Hydroxyphenylglycyl-L-arginine (R10880). Catalysed by MbtH protein: BMASAVP1_A1633, BMASAVP1_0120.
L-Aspartate => 4-Phospho-L-aspartate. ATP + L-Aspartate <=> ADP + 4-Phospho-L-aspartate (R00480, EC 2.7.2.4). Catalysed by aspartate kinase: BMASAVP1_A2154.
Sulfate => Adenylyl sulfate. ATP + Sulfate <=> Diphosphate + Adenylyl sulfate (R00529, EC 2.7.7.4). Catalysed by sulfate adenylyltransferase subunit 1: cysN (BMASAVP1_A2344); sulfate adenylyltransferase subunit 2: cysD-2 (BMASAVP1_A2125), cysD-1 (BMASAVP1_A2345).
Pyruvate + L-Aspartate 4-semialdehyde => (2S,4S)-4-Hydroxy-2,3,4,5-tetrahydrodipicolinate. L-Aspartate 4-semialdehyde + Pyruvate <=> (2S,4S)-4-Hydroxy-2,3,4,5-tetrahydrodipicolinate + H2O (R10147, EC 4.3.3.7). Catalysed by 4-hydroxy-tetrahydrodipicolinate synthase: BMASAVP1_A0956, dapA (BMASAVP1_A2180).
(2S,4S)-4-Hydroxy-2,3,4,5-tetrahydrodipicolinate => 2,3,4,5-Tetrahydrodipicolinate. 2,3,4,5-Tetrahydrodipicolinate + NAD+ + H2O <=> (2S,4S)-4-Hydroxy-2,3,4,5-tetrahydrodipicolinate + NADH + H+ (R04198, EC 1.17.1.8). Catalysed by 4-hydroxy-tetrahydrodipicolinate reductase: dapB (BMASAVP1_A0373).
(2S,4S)-4-Hydroxy-2,3,4,5-tetrahydrodipicolinate => 2,3,4,5-Tetrahydrodipicolinate. 2,3,4,5-Tetrahydrodipicolinate + NADP+ + H2O <=> (2S,4S)-4-Hydroxy-2,3,4,5-tetrahydrodipicolinate + NADPH + H+ (R04199, EC 1.17.1.8). Catalysed by 4-hydroxy-tetrahydrodipicolinate reductase: dapB.

## Other genes on the map
asd (BMASAVP1_1645): aspartate-semialdehyde dehydrogenase [K00133; EC 1.2.1.11]
